Glyoxylate and dicarboxylate metabolism in Succinatimonas hippei YIT 12066
Subsystem of AGORA 1.03 Succinatimonas hippei YIT 12066, a genome-scale metabolic model of Succinatimonas hippei YIT 12066. It holds 8 reactions and 4 genes.

1. hydroxypyruvate isomerase, EC 5.3.1.22
   3-hydroxypyruvate <-> 2-Hydroxy-3-oxopropanoate  (cytosol)
   Genes: 762983.3.peg.1638

2. tartronate semialdehyde reductase, EC 1.1.1, 1.1.1.60
   2-Hydroxy-3-oxopropanoate + H+ + NADH <-> D-glycerate + NAD+  (cytosol)
   Genes: 762983.3.peg.1833

3. tartronate semialdehyde reductase, NADP
   2-Hydroxy-3-oxopropanoate + H+ + NADPH -> D-glycerate + NADP+  (cytosol)
   Genes: 762983.3.peg.1833

4. Phosphoglycolate Phosphatase, EC 3.1.3.18
   2-phosphonatoglycolate(3-) + H2O -> glycolate + phosphate  (cytosol)
   Genes: 762983.3.peg.60

5. Glycolate oxidase, EC 1.1.3.15
   glycolate + O2 -> glyoxylate + Hydrogen peroxide  (cytosol)
   Genes: 762983.3.peg.1772

6. Glycolate oxidase
   glycolate + Ubiquinone-8 -> glyoxylate + Ubiquinol-8  (cytosol)
   Genes: 762983.3.peg.1772

7. Glycolate oxidase
   glycolate + Menaquinone 8 -> glyoxylate + Menaquinol 8  (cytosol)
   Genes: 762983.3.peg.1772

8. Glycolate oxidase
   2-Demethylmenaquinone 8 + glycolate -> 2-Demethylmenaquinol 8 + glyoxylate  (cytosol)
   Genes: 762983.3.peg.1772

Genes: 762983.3.peg.1772, 762983.3.peg.1638, 762983.3.peg.60, 762983.3.peg.1833